A KEGG organism pathway
Organism: Deinococcus grandis (Prokaryotes > Bacteria > Deinococcota > Deinococcus) (part 2 of 2)
Genes are placed on KEGG's reference pathway by orthology. The organism may not use every step.

Further reactions
  3-Oxopropanoate <=> Acetyl-CoA. 3-Oxopropanoate + CoA + NAD+ <=> Acetyl-CoA + CO2 + NADH + H+ (R00705, EC 1.2.1.18, 1.2.1.27). Catalysed by malonate-semialdehyde dehydrogenase (acetylating) / methylmalonate-semialdehyde dehydrogenase: DEGR_32140.
  3-Oxopropanoate <=> Acetyl-CoA. 3-Oxopropanoate + CoA + NADP+ <=> Acetyl-CoA + CO2 + NADPH + H+ (R00706, EC 1.2.1.18). Catalysed by malonate-semialdehyde dehydrogenase (acetylating) / methylmalonate-semialdehyde dehydrogenase: DEGR_32140.
  D-Fructose 6-phosphate <=> D-Fructose 1,6-bisphosphate. ATP + D-Fructose 6-phosphate <=> ADP + D-Fructose 1,6-bisphosphate (R00756, EC 2.7.1.11). Catalysed by 6-phosphofructokinase 1: DEGR_20040.
  Oxaloacetate <=> Phosphoenolpyruvate. ATP + Oxaloacetate <=> ADP + Phosphoenolpyruvate + CO2 (R00341, EC 4.1.1.49). Catalysed by phosphoenolpyruvate carboxykinase (ATP): pckA (DEGR_14890).
  2-Oxo-2,3-dihydrofuran-5-acetate <=> 3-Oxoadipate. 2-Oxo-2,3-dihydrofuran-5-acetate + H2O <=> 3-Oxoadipate (R02991, EC 3.1.1.24). Catalysed by 3-oxoadipate enol-lactonase: DEGR_19490.
  3-(Methylthio)propanoyl-CoA <=> 3-(Methylthio)acryloyl-CoA. 3-(Methylthio)propanoyl-CoA + Acceptor <=> 3-(Methylthio)acryloyl-CoA + Reduced acceptor (R11130, EC 1.3.99.41). Catalysed by 3-(methylsulfanyl)propanoyl-CoA dehydrogenase: DEGR_01850.
  (Z)-But-2-ene-1,2,3-tricarboxylate <=> (2S,3R)-3-Hydroxybutane-1,2,3-tricarboxylate. (2S,3R)-3-Hydroxybutane-1,2,3-tricarboxylate <=> (Z)-But-2-ene-1,2,3-tricarboxylate + H2O (R04425, EC 4.2.1.99). Catalysed by aconitate hydratase A / 2-methylisocitrate dehydratase: acn.
  Acetaldehyde <=> Acetate. Acetaldehyde + NAD+ + H2O <=> Acetate + NADH + H+ (R00710, EC 1.2.1.3). Catalysed by aldehyde dehydrogenase (NAD+): putA (DEGR_03230).
  Glycolate <=> Glyoxylate. Glycolate + Oxygen <=> Glyoxylate + Hydrogen peroxide (R00475, EC 1.1.3.15). Catalysed by glycolate dehydrogenase FAD-linked subunit: DEGR_17540; glycolate dehydrogenase iron-sulfur subunit: DEGR_17550.
  Glycolate <=> Glyoxylate. Glycolate + Acceptor <=> Glyoxylate + Reduced acceptor (R00476, EC 1.1.99.14). Catalysed by glycolate dehydrogenase FAD-linked subunit: DEGR_17540; glycolate dehydrogenase iron-sulfur subunit: DEGR_17550.
  (S)-Malate <=> Glyoxylate. (S)-Malate + CoA <=> Acetyl-CoA + H2O + Glyoxylate (R00472, EC 2.3.3.9). Catalysed by malate synthase: DEGR_33780, DEGR_33800.
  Pyruvate <=> Phosphoenolpyruvate. ATP + Pyruvate <=> ADP + Phosphoenolpyruvate (R00200, EC 2.7.1.40). Catalysed by pyruvate kinase: DEGR_00040.
  Pyruvate <=> Acetyl-CoA. Pyruvate + CoA + NAD+ <=> Acetyl-CoA + CO2 + NADH + H+ (R00209, EC 1.2.1.104). Catalysed by pyruvate dehydrogenase E1 component subunit alpha: DEGR_24910; pyruvate dehydrogenase E1 component subunit beta: DEGR_24920; pyruvate dehydrogenase E1 component: DEGR_04890; dihydrolipoyl dehydrogenase: DEGR_29860, DEGR_30230; pyruvate dehydrogenase E2 component (dihydrolipoyllysine-residue acetyltransferase): DEGR_04900.
  Pyruvate + Succinate semialdehyde <=> 2,4-Dihydroxyhept-2-enedioate. Succinate semialdehyde + Pyruvate <=> 2,4-Dihydroxyhept-2-enedioate (R01647, EC 4.1.2.52). Catalysed by 4-hydroxy-2-oxoheptanedioate aldolase: DEGR_32310.
  Succinate semialdehyde <=> Succinate. Succinate semialdehyde + NAD+ + H2O <=> Succinate + NADH + H+ (R00713, EC 1.2.1.16). Catalysed by succinate-semialdehyde dehydrogenase / glutarate-semialdehyde dehydrogenase: gabD1.
  Succinate semialdehyde <=> Succinate. Succinate semialdehyde + NADP+ + H2O <=> Succinate + NADPH + H+ (R00714, EC 1.2.1.16, 1.2.1.79). Catalysed by succinate-semialdehyde dehydrogenase / glutarate-semialdehyde dehydrogenase: gabD1.
  (S)-3-Hydroxybutanoyl-CoA <=> Acetoacetyl-CoA. (S)-3-Hydroxybutanoyl-CoA + NADP+ <=> Acetoacetyl-CoA + NADPH + H+ (R01976, EC 1.1.1.157). Catalysed by 3-hydroxybutyryl-CoA dehydrogenase: hbd.
  Adipyl-CoA <=> 5-Carboxy-2-pentenoyl-CoA. Adipyl-CoA + FAD <=> 5-Carboxy-2-pentenoyl-CoA + FADH2 (R06943, EC 1.3.99.-). Catalysed by acyl-CoA dehydrogenase: DEGR_23960.
  L-Glutamate <=> L-Glutamine. 2 L-Glutamate + NADP+ <=> L-Glutamine + 2-Oxoglutarate + NADPH + H+ (R00114, EC 1.4.1.13). Catalysed by glutamate synthase (NADPH) large chain: DEGR_27830; glutamate synthase (NADPH) small chain: gltD.
  L-Glutamate <=> 2-Oxoglutarate. L-Glutamate + NAD+ + H2O <=> 2-Oxoglutarate + Ammonia + NADH + H+ (R00243, EC 1.4.1.3). Catalysed by glutamate dehydrogenase (NAD(P)+): DEGR_03650, DEGR_03660.
  2-Oxoglutarate <=> Succinyl-CoA. 2-Oxoglutarate + CoA + NAD+ <=> Succinyl-CoA + CO2 + NADH + H+ (R08549, EC 1.2.1.105). Catalysed by 2-oxoglutarate dehydrogenase E1 component: sucA (DEGR_02860); dihydrolipoyl dehydrogenase: DEGR_29860, DEGR_30230; 2-oxoglutarate dehydrogenase E2 component (dihydrolipoamide succinyltransferase): DEGR_02850.
  4-Aminobutanoate <=> Succinate semialdehyde. 4-Aminobutanoate + 2-Oxoglutarate <=> Succinate semialdehyde + L-Glutamate (R01648, EC 2.6.1.19). Catalysed by 4-aminobutyrate aminotransferase: argD_2 (DEGR_23140).
  L-Glutamate <=> L-Glutamyl-tRNA(Glu). tRNA(Glu) + L-Glutamate + ATP <=> L-Glutamyl-tRNA(Glu) + Diphosphate + AMP (R05578, EC 6.1.1.17). Catalysed by glutamyl-tRNA synthetase: gluQ (DEGR_16070), gltX (DEGR_24890).
  L-Glutamyl-tRNA(Glu) <=> (S)-4-Amino-5-oxopentanoate. L-Glutamyl-tRNA(Glu) + NADPH + H+ <=> (S)-4-Amino-5-oxopentanoate + tRNA(Glu) + NADP+ (R04109, EC 1.2.1.70). Catalysed by glutamyl-tRNA reductase: hemA (DEGR_25740).
  (S)-4-Amino-5-oxopentanoate <=> 5-Aminolevulinate. 5-Aminolevulinate <=> (S)-4-Amino-5-oxopentanoate (R02272, EC 5.4.3.8). Catalysed by glutamate-1-semialdehyde 2,1-aminomutase: hemL (DEGR_21010).
  5-Aminolevulinate <=> Porphobilinogen. 2 5-Aminolevulinate <=> Porphobilinogen + 2 H2O (R00036, EC 4.2.1.24). Catalysed by porphobilinogen synthase: DEGR_10890.
  Porphobilinogen <=> Hydroxymethylbilane. 4 Porphobilinogen + H2O <=> Hydroxymethylbilane + 4 Ammonia (R00084, EC 2.5.1.61). Catalysed by hydroxymethylbilane synthase: hemC (DEGR_29690).
  Hydroxymethylbilane <=> Uroporphyrinogen III. Hydroxymethylbilane <=> Uroporphyrinogen III + H2O (R03165, EC 4.2.1.75). Catalysed by uroporphyrinogen-III synthase: DEGR_34700; uroporphyrinogen III methyltransferase / synthase: DEGR_25760.
  Uroporphyrinogen III <=> Precorrin 2. 2 S-Adenosyl-L-methionine + Uroporphyrinogen III <=> 2 S-Adenosyl-L-homocysteine + Precorrin 2 (R03194, EC 2.1.1.107). Catalysed by uroporphyrinogen III methyltransferase / synthase: DEGR_25760.
  Isocitrate <=> Glyoxylate. Isocitrate <=> Succinate + Glyoxylate (R00479, EC 4.1.3.1). Catalysed by isocitrate/methylisocitrate lyase: DEGR_13490.
  3-Phospho-D-glycerate <=> 3-Phosphonooxypyruvate. 3-Phospho-D-glycerate + NAD+ <=> 3-Phosphonooxypyruvate + NADH + H+ (R01513, EC 1.1.1.95). Catalysed by D-3-phosphoglycerate dehydrogenase / 2-oxoglutarate reductase: DEGR_19450.
  D-Ribose 5-phosphate <=> 5-Phospho-alpha-D-ribose 1-diphosphate. ATP + D-Ribose 5-phosphate <=> AMP + 5-Phospho-alpha-D-ribose 1-diphosphate (R01049, EC 2.7.6.1). Catalysed by ribose-phosphate pyrophosphokinase: prs (DEGR_08180).
  Hydrogen sulfide + O-Acetyl-L-serine <=> Acetate + L-Cysteine. O-Acetyl-L-serine + Hydrogen sulfide <=> L-Cysteine + Acetate (R00897, EC 2.5.1.47). Catalysed by cysteine synthase: DEGR_21810.
  L-Serine <=> 5,10-Methylenetetrahydromethanopterin. L-Serine + 5,6,7,8-Tetrahydromethanopterin <=> 5,10-Methylenetetrahydromethanopterin + Glycine + H2O (R09099, EC 2.1.2.1). Catalysed by glycine hydroxymethyltransferase: glyA.
  2-Phospho-D-glycerate <=> 3-Phospho-D-glycerate (R01518, EC 5.4.2.11, 5.4.2.12). Catalysed by 2,3-bisphosphoglycerate-dependent phosphoglycerate mutase: DEGR_08830, DEGR_14530, gpmA (DEGR_16630); 2,3-bisphosphoglycerate-independent phosphoglycerate mutase: apgM (DEGR_02330).
  alpha-D-Glucose 6-phosphate <=> beta-D-Fructose 6-phosphate (R02740, EC 5.3.1.9). Catalysed by glucose-6-phosphate isomerase: pgi.
  4-Hydroxybenzoate <=> Phenol. 4-Hydroxybenzoate <=> Phenol + CO2 (R01238, EC 4.1.1.61). Catalysed by flavin prenyltransferase: ubiX (DEGR_31180).
  Formate <=> CO2. Formate + NAD+ <=> H+ + CO2 + NADH (R00519, EC 1.17.1.9). Catalysed by formate dehydrogenase major subunit: yjgC (DEGR_15460).
  2,3-Dihydroxytoluene <=> 2-Hydroxy-6-keto-2,4-heptadienoate. 2,3-Dihydroxytoluene + Oxygen <=> 2-Hydroxy-6-keto-2,4-heptadienoate (R04089, EC 1.13.11.2). Catalysed by catechol 2,3-dioxygenase: DEGR_08220.
  Formaldehyde <=> Formate. Formaldehyde + NAD+ + H2O <=> Formate + NADH + H+ (R00604, EC 1.2.1.46). Catalysed by glutathione-independent formaldehyde dehydrogenase: fdhA-2 (DEGR_36950).
  D-Gluconic acid <=> 6-Phospho-D-gluconate. ATP + D-Gluconic acid <=> ADP + 6-Phospho-D-gluconate (R01737, EC 2.7.1.12). Catalysed by gluconokinase: idnK (DEGR_19890).
  2-Oxohept-3-enedioate <=> 2,4-Dihydroxyhept-2-enedioate. 2-Oxohept-3-enedioate + H2O <=> 2,4-Dihydroxyhept-2-enedioate (R04132, EC 4.2.1.-). Catalysed by 2-oxo-hept-3-ene-1,7-dioate hydratase: DEGR_32300.
  3-Hydroxypimeloyl-CoA <=> 3-Oxopimeloyl-CoA. 3-Hydroxypimeloyl-CoA + NAD+ <=> 3-Oxopimeloyl-CoA + NADH + H+ (R05305, EC 1.1.1.35). Catalysed by 3-hydroxyacyl-CoA dehydrogenase: DEGR_12070, DEGR_22960.
  3-Oxopimeloyl-CoA <=> Glutaryl-CoA. 3-Oxopimeloyl-CoA + CoA <=> Glutaryl-CoA + Acetyl-CoA (R05586, EC 2.3.1.16). Catalysed by acetyl-CoA acyltransferase: DEGR_12110, DEGR_22930.
  Xanthine <=> Urate. Xanthine + NAD+ + H2O <=> Urate + NADH + H+ (R02103, EC 1.17.1.4). Catalysed by xanthine dehydrogenase YagR molybdenum-binding subunit: DEGR_34460, DEGR_36860; xanthine dehydrogenase YagS FAD-binding subunit: yagS (DEGR_34450), DEGR_36870; xanthine dehydrogenase small subunit: DEGR_34370; xanthine dehydrogenase large subunit: DEGR_34360; xanthine dehydrogenase YagT iron-sulfur-binding subunit: DEGR_34440, DEGR_36880.
  Urate <=> 5-Hydroxyisourate. Urate + Oxygen + H2O <=> 5-Hydroxyisourate + Hydrogen peroxide (R02106, EC 1.7.3.3). Catalysed by urate oxidase: DEGR_34670.
  5-Hydroxyisourate <=> 5-Hydroxy-2-oxo-4-ureido-2,5-dihydro-1H-imidazole-5-carboxylate. 5-Hydroxyisourate + H2O <=> 5-Hydroxy-2-oxo-4-ureido-2,5-dihydro-1H-imidazole-5-carboxylate (R06601, EC 3.5.2.17). Catalysed by 5-hydroxyisourate hydrolase: DEGR_34660.
  (S)-Allantoin <=> Allantoate. (S)-Allantoin + H2O <=> Allantoate (R02425, EC 3.5.2.5). Catalysed by allantoinase: allB (DEGR_33820).
  Ammonia <=> L-Glutamine. ATP + L-Glutamate + Ammonia <=> ADP + Orthophosphate + L-Glutamine (R00253, EC 6.3.1.2). Catalysed by glutamine synthetase: DEGR_10780, DEGR_10800.
  Allantoate <=> (S)-Ureidoglycine. Allantoate + H2O <=> (S)-Ureidoglycine + Ammonia + CO2 (R02423, EC 3.5.3.9). Catalysed by allantoate deiminase: DEGR_33810.
  (S)-Ureidoglycine <=> (S)-Ureidoglycolate. (S)-Ureidoglycine + H2O <=> (S)-Ureidoglycolate + Ammonia (R05554, EC 3.5.3.26). Catalysed by (S)-ureidoglycine aminohydrolase: DEGR_33830.
  1,3,7-Trimethyluric acid <=> 3,6,8-Trimethylallantoin. 1,3,7-Trimethyluric acid + Oxygen + 2 H2O <=> 3,6,8-Trimethylallantoin + CO2 + Hydrogen peroxide (R07981, EC 1.7.3.3). Catalysed by urate oxidase: DEGR_34670.
  Acrylic acid <=> Acrylamide. Acrylic acid + Ammonia <=> Acrylamide + H2O (R05551, EC 3.5.1.4). Catalysed by amidase: DEGR_16170.
  3'-Phosphoadenylyl sulfate <=> Adenylyl sulfate. 3'-Phosphoadenylyl sulfate + H2O <=> Adenylyl sulfate + Orthophosphate (R00508, EC 3.1.3.7). Catalysed by bifunctional oligoribonuclease and PAP phosphatase NrnA: DEGR_13270.
  Sulfite <=> Sulfate. Sulfite + H2O + 2 Ferricytochrome c <=> Sulfate + 2 Ferrocytochrome c + 2 H+ (R00528, EC 1.8.2.1). Catalysed by sulfite dehydrogenase (cytochrome) subunit A: DEGR_38470.
  Thiosulfate <=> Sulfite. Thiosulfate + Cyanide ion <=> Sulfite + Thiocyanate (R01931, EC 2.8.1.1). Catalysed by thiosulfate/3-mercaptopyruvate sulfurtransferase: DEGR_05450, DEGR_30290.
  Ethanol <=> Acetaldehyde. Ethanol + NAD+ <=> Acetaldehyde + NADH + H+ (R00754, EC 1.1.1.1). Catalysed by alcohol dehydrogenase: adh (DEGR_32970).
  D-Fructose 1-phosphate <=> Glycerone phosphate. D-Fructose 1-phosphate <=> Glycerone phosphate + D-Glyceraldehyde (R02568, EC 4.1.2.13). Catalysed by fructose-bisphosphate aldolase, class II: DEGR_03540.
  alpha-D-Glucose <=> beta-D-Glucose (R01602, EC 5.1.3.3). Catalysed by aldose 1-epimerase: galM (DEGR_02640), DEGR_27730.
  D-Glucono-1,5-lactone <=> D-Gluconic acid. D-Glucono-1,5-lactone + H2O <=> D-Gluconic acid (R01519, EC 3.1.1.17). Catalysed by gluconolactonase: DEGR_02870.
  beta-D-Glucose <=> beta-D-Glucose 6-phosphate. ATP + beta-D-Glucose <=> ADP + beta-D-Glucose 6-phosphate (R01600, EC 2.7.1.2). Catalysed by glucokinase: DEGR_01280.
  beta-D-Glucose <=> beta-D-Glucose 6-phosphate. Polyphosphate + beta-D-Glucose <=> Polyphosphate + beta-D-Glucose 6-phosphate (R02187, EC 2.7.1.63). Catalysed by polyphosphate glucokinase: DEGR_17120.
  alpha-D-Glucose <=> alpha-D-Glucose 6-phosphate. ATP + alpha-D-Glucose <=> ADP + alpha-D-Glucose 6-phosphate (R01786, EC 2.7.1.2). Catalysed by glucokinase: DEGR_01280.
  alpha-D-Glucose <=> alpha-D-Glucose 6-phosphate. Polyphosphate + alpha-D-Glucose <=> Polyphosphate + alpha-D-Glucose 6-phosphate (R02189, EC 2.7.1.63). Catalysed by polyphosphate glucokinase: DEGR_17120.
  D-Glucose 1-phosphate <=> alpha-D-Glucose 6-phosphate (R00959, EC 5.4.2.2). Catalysed by phosphoglucomutase: pgm (DEGR_05770).
  Benzoyl phosphate <=> Benzoate. Benzoyl phosphate + H2O <=> Benzoate + Orthophosphate (R01421, EC 3.6.1.7). Catalysed by acylphosphatase: acyP (DEGR_19560).
  Pyridoxine <=> Pyridoxal. Pyridoxine + NADP+ <=> Pyridoxal + NADPH + H+ (R01708, EC 1.1.1.65). Catalysed by pyridoxine 4-dehydrogenase: DEGR_24940.
  Pyridoxamine <=> Pyridoxal. Pyridoxamine + H2O + Oxygen <=> Pyridoxal + Ammonia + Hydrogen peroxide (R01710, EC 1.4.3.5). Catalysed by pyridoxamine 5'-phosphate oxidase: pdxH (DEGR_17150).
  Pyridoxine <=> Pyridoxal. Pyridoxine + Oxygen <=> Pyridoxal + Hydrogen peroxide (R01711, EC 1.4.3.5). Catalysed by pyridoxamine 5'-phosphate oxidase: pdxH.
  L-Homoserine <=> O-Phospho-L-homoserine. ATP + L-Homoserine <=> ADP + O-Phospho-L-homoserine (R01771, EC 2.7.1.39). Catalysed by homoserine kinase: thrB (DEGR_00730); homoserine kinase type II: DEGR_20840.
  O-Phospho-L-homoserine <=> L-Threonine. O-Phospho-L-homoserine + H2O <=> L-Threonine + Orthophosphate (R01466, EC 4.2.3.1). Catalysed by threonine synthase: DEGR_00530.
  L-Threonine <=> Glycine. L-Threonine <=> Glycine + Acetaldehyde (R00751, EC 4.1.2.48). Catalysed by threonine aldolase: DEGR_21250.
  L-Homoserine <=> L-Aspartate 4-semialdehyde. L-Homoserine + NAD+ <=> L-Aspartate 4-semialdehyde + NADH + H+ (R01773, EC 1.1.1.3). Catalysed by homoserine dehydrogenase: DEGR_08340.
  L-Homoserine <=> L-Aspartate 4-semialdehyde. L-Homoserine + NADP+ <=> L-Aspartate 4-semialdehyde + NADPH + H+ (R01775, EC 1.1.1.3). Catalysed by homoserine dehydrogenase: DEGR_08340.
  L-Homoserine <=> O-Succinyl-L-homoserine. Succinyl-CoA + L-Homoserine <=> CoA + O-Succinyl-L-homoserine (R01777, EC 2.3.1.46). Catalysed by homoserine O-acetyltransferase/O-succinyltransferase: metX (DEGR_11790), DEGR_20360.
  (S)-Lactate <=> Pyruvate. (S)-Lactate + NAD+ <=> Pyruvate + NADH + H+ (R00703, EC 1.1.1.27). Catalysed by L-lactate dehydrogenase: ldh (DEGR_28480).
  epsilon-Caprolactone <=> 6-Hydroxyhexanoic acid. epsilon-Caprolactone + H2O <=> 6-Hydroxyhexanoic acid (R03751, EC 3.1.1.17). Catalysed by gluconolactonase: DEGR_02870.
  4-Hydroxyphenylacetate <=> 3,4-Dihydroxyphenylacetate. 4-Hydroxyphenylacetate + Oxygen + NADH + H+ <=> 3,4-Dihydroxyphenylacetate + NAD+ + H2O (R02698, EC 1.14.14.9). Catalysed by 4-hydroxyphenylacetate 3-monooxygenase: DEGR_32260.
  meso-2,6-Diaminoheptanedioate <=> L-Lysine. meso-2,6-Diaminoheptanedioate <=> L-Lysine + CO2 (R00451, EC 4.1.1.20). Catalysed by diaminopimelate decarboxylase: lysA (DEGR_08940).
  D-Fructose <=> D-Fructose 1-phosphate. Protein N(pi)-phospho-L-histidine + D-Fructose <=> Protein histidine + D-Fructose 1-phosphate (R03232, EC 2.7.1.202). Catalysed by fructose PTS system EIIBC or EIIC component: DEGR_33610.
  2-Carboxy-2,5-dihydro-5-oxofuran-2-acetate <=> 2-Oxo-2,3-dihydrofuran-5-acetate. 2-Carboxy-2,5-dihydro-5-oxofuran-2-acetate <=> 2-Oxo-2,3-dihydrofuran-5-acetate + CO2 (R03470, EC 4.1.1.44). Catalysed by 4-carboxymuconolactone decarboxylase: DEGR_10390, DEGR_22160.
  7-Methyl-3-oxo-6-octenoyl-CoA <=> 5-Methylhex-4-enoyl-CoA + Acetyl-CoA. 7-Methyl-3-oxo-6-octenoyl-CoA + CoA <=> 5-Methylhex-4-enoyl-CoA + Acetyl-CoA (R08091, EC 2.3.1.16). Catalysed by acetyl-CoA acyltransferase: DEGR_12110, DEGR_22930.
  5-Methyl-3-oxo-4-hexenoyl-CoA <=> 3-Methylcrotonyl-CoA. 5-Methyl-3-oxo-4-hexenoyl-CoA + CoA <=> 3-Methylcrotonyl-CoA + Acetyl-CoA (R08095, EC 2.3.1.16). Catalysed by acetyl-CoA acyltransferase: DEGR_12110, DEGR_22930.
  N-Succinyl-LL-2,6-diaminoheptanedioate <=> N-Succinyl-2-L-amino-6-oxoheptanedioate. N-Succinyl-LL-2,6-diaminoheptanedioate + 2-Oxoglutarate <=> N-Succinyl-2-L-amino-6-oxoheptanedioate + L-Glutamate (R04475, EC 2.6.1.17). Catalysed by N-succinyldiaminopimelate aminotransferase: DEGR_01490.
  3-Sulfocatechol <=> 2-Hydroxymuconate. 3-Sulfocatechol + Oxygen + H2O <=> 2-Hydroxymuconate + Sulfite (R07795, EC 1.13.11.2). Catalysed by catechol 2,3-dioxygenase: DEGR_08220.
  Ethanol <=> Acetaldehyde. Ethanol + 2 Ferricytochrome c <=> 2 Ferrocytochrome c + Acetaldehyde + 2 H+ (R05198, EC 1.1.2.8). Catalysed by alcohol dehydrogenase (cytochrome c): DEGR_11480.
  2-Chloroethanol <=> Chloroacetaldehyde. 2-Chloroethanol + 2 Ferricytochrome c <=> Chloroacetaldehyde + 2 Ferrocytochrome c + 2 H+ (R05285, EC 1.1.2.8). Catalysed by alcohol dehydrogenase (cytochrome c): DEGR_11480.
  Chloroacetaldehyde <=> Chloroacetic acid. Chloroacetaldehyde + NAD+ + H2O <=> Chloroacetic acid + NADH + H+ (R05286, EC 1.2.1.3). Catalysed by aldehyde dehydrogenase (NAD+): putA.
  trans-3-Chloro-2-propene-1-ol <=> trans-3-Chloroallyl aldehyde. trans-3-Chloro-2-propene-1-ol + NAD+ <=> trans-3-Chloroallyl aldehyde + NADH + H+ (R05233, EC 1.1.1.1). Catalysed by alcohol dehydrogenase: adh.
  trans-3-Chloroallyl aldehyde <=> trans-3-Chloroacrylic acid. trans-3-Chloroallyl aldehyde + H2O <=> trans-3-Chloroacrylic acid + 2 H+ (R05237, EC 1.2.1.3). Catalysed by aldehyde dehydrogenase (NAD+): putA.
  cis-3-Chloro-2-propene-1-ol <=> cis-3-Chloroallyl aldehyde. cis-3-Chloro-2-propene-1-ol + NAD+ <=> cis-3-Chloroallyl aldehyde + NADH + H+ (R05234, EC 1.1.1.1). Catalysed by alcohol dehydrogenase: adh.
  cis-3-Chloroallyl aldehyde <=> cis-3-Chloroacrylic acid. cis-3-Chloroallyl aldehyde + H2O <=> cis-3-Chloroacrylic acid + 2 H+ (R05238, EC 1.2.1.3). Catalysed by aldehyde dehydrogenase (NAD+): putA.
  3-Vinylcatechol <=> 2-Hydroxy-6-oxoocta-2,4,7-trienoate. 3-Vinylcatechol + Oxygen <=> 2-Hydroxy-6-oxoocta-2,4,7-trienoate (R05404, EC 1.13.11.2). Catalysed by catechol 2,3-dioxygenase: DEGR_08220.
  Benzoylacetyl-CoA <=> Benzoyl-CoA. Benzoylacetyl-CoA + CoA <=> Benzoyl-CoA + Acetyl-CoA (R05506, EC 2.3.1.16). Catalysed by acetyl-CoA acyltransferase: DEGR_12110, DEGR_22930.
  Phenylpropanoate <=> cis-3-(Carboxy-ethyl)-3,5-cyclo-hexadiene-1,2-diol. Phenylpropanoate + Oxygen + NADH + H+ <=> cis-3-(Carboxy-ethyl)-3,5-cyclo-hexadiene-1,2-diol + NAD+ (R06782, EC 1.14.12.19). Catalysed by 3-phenylpropionate/trans-cinnamate dioxygenase ferredoxin component: DEGR_08240.
  4-Chlorocatechol <=> 5-Chloro-2-hydroxymuconic semialdehyde. 4-Chlorocatechol + Oxygen <=> 5-Chloro-2-hydroxymuconic semialdehyde (R05406, EC 1.13.11.2). Catalysed by catechol 2,3-dioxygenase: DEGR_08220.
  1-Hydroxymethylnaphthalene <=> 1-Naphthaldehyde. 1-Hydroxymethylnaphthalene + NAD+ <=> 1-Naphthaldehyde + NADH + H+ (R06917, EC 1.1.1.1). Catalysed by alcohol dehydrogenase: adh.
  (2-Naphthyl)methanol <=> 2-Naphthaldehyde. (2-Naphthyl)methanol + NAD+ <=> 2-Naphthaldehyde + NADH + H+ (R06927, EC 1.1.1.1). Catalysed by alcohol dehydrogenase: adh.
  2-Phenylacetamide <=> Phenylacetic acid. 2-Phenylacetamide + H2O <=> Phenylacetic acid + Ammonia (R02540, EC 3.5.1.4). Catalysed by amidase: DEGR_16170.
  Benzamide <=> Benzoate. Benzamide + H2O <=> Benzoate + Ammonia (R05590, EC 3.5.1.4). Catalysed by amidase: DEGR_16170.
  Methanesulfonic acid <=> Sulfite. Methanesulfonic acid + Reduced FMN + Oxygen <=> FMN + Sulfite + H2O + Formaldehyde (R10206, EC 1.14.14.34, 1.14.14.5). Catalysed by alkanesulfonate monooxygenase: ssuD (DEGR_11060), msuD (DEGR_36580).
  3,24-Dioxocholest-4-en-26-oyl-CoA <=> 3-Oxochol-4-en-24-oyl-CoA. 3,24-Dioxocholest-4-en-26-oyl-CoA + CoA <=> 3-Oxochol-4-en-24-oyl-CoA + Propanoyl-CoA (R13467, EC 2.3.1.16). Catalysed by acetyl-CoA acyltransferase: DEGR_12110, DEGR_22930.
  3,22-Dioxochol-4-en-24-oyl-CoA <=> 3-Oxopregnene-20-carboxyl-CoA. 3,22-Dioxochol-4-en-24-oyl-CoA + CoA <=> 3-Oxopregnene-20-carboxyl-CoA + Acetyl-CoA (R13471, EC 2.3.1.16). Catalysed by acetyl-CoA acyltransferase: DEGR_12110, DEGR_22930.
  3-[(3aS,4S,5R,7aS)-5-Hydroxy-7a-methyl-1-oxooctahydro-1H-inden-4-yl]-3-oxopropanoyl-CoA <=> (3aS,4S,5R,7aS)-5-Hydroxy-7a-methyl-1-oxooctahydro-1H-indene-4-carboxyl-CoA + Acetyl-CoA. 3-[(3aS,4S,5R,7aS)-5-Hydroxy-7a-methyl-1-oxooctahydro-1H-inden-4-yl]-3-oxopropanoyl-CoA + CoA <=> (3aS,4S,5R,7aS)-5-Hydroxy-7a-methyl-1-oxooctahydro-1H-indene-4-carboxyl-CoA + Acetyl-CoA (R13479, EC 2.3.1.16). Catalysed by acetyl-CoA acyltransferase: DEGR_12110, DEGR_22930.
  9-Carboxy-6-methyl-3,7-dioxononanoyl-CoA <=> 7-Carboxy-4-methyl-5-oxoheptanoyl-CoA. 9-Carboxy-6-methyl-3,7-dioxononanoyl-CoA + CoA <=> 7-Carboxy-4-methyl-5-oxoheptanoyl-CoA + Acetyl-CoA (R13483, EC 2.3.1.16). Catalysed by acetyl-CoA acyltransferase: DEGR_12110, DEGR_22930.

Other genes on the map
  DEGR_11470: hypothetical protein [K16254]

This pathway is Microbial metabolism in diverse environments - Deinococcus grandis.
KEGG pathway dga01120

Modules complete in this genome
  Pentose phosphate pathway, non-oxidative phase, fructose-6P => ribose-5P (M00007)
  Assimilatory sulfate reduction, sulfate => H2S (M00176)
  Phosphate acetyltransferase-acetate kinase pathway, acetyl-CoA => acetate (M00579)
  CAM (Crassulacean acid metabolism), dark (M00168)
